model_Cauris2020 (icakin/Candidas): Sulfur metabolism
Organism: an organism or community that the file does not name
9 reactions and 9 genes.

reaction | equation | compartment | EC | gene rule | PMID
R00529__cyto: ATP + Sulfate <=> Diphosphate + Adenylyl sulfate | C00059_Sulfate + C00002_ATP ⇌ C00224_Adenylyl sulfate + C00013_Diphosphate | cytoplasmic | 2.7.7.4 | XP_025343523.1 | -
R00530__cyto: ADP + Sulfate <=> Orthophosphate + Adenylyl sulfate | C00008_ADP + C00059_Sulfate ⇌ C00224_Adenylyl sulfate + C00009_Orthophosphate | cytoplasmic | 2.7.7.5 | XP_025344278.1 | -
R00509__cyto: ATP + Adenylyl sulfate => ADP + 3'-Phosphoadenylyl sulfate | C00002_ATP + C00224_Adenylyl sulfate → C00008_ADP + C00053_3'-Phosphoadenylyl sulfate | cytoplasmic | 2.7.1.25 | XP_025344429.1 | -
R00508__cyto: 3'-Phosphoadenylyl sulfate + H2O => Adenylyl sulfate + Orthophosphate | C00053_3'-Phosphoadenylyl sulfate + C00001 → C00224_Adenylyl sulfate + C00009_Orthophosphate | cytoplasmic | 3.1.3.7 | XP_025340955.1 | -
R02021__cyto: Thioredoxin + 3'-Phosphoadenylyl sulfate => Thioredoxin disulfide + Sulfite + Adenosine 3',5'-bisphosphate | C00342_Thioredoxin + C00053_3'-Phosphoadenylyl sulfate → C00094_Sulfite + C00054_Adenosine 3',5'-bisphosphate + C00343_Thioredoxin disulfide | cytoplasmic | 1.8.4.8 | XP_025342625.1 | -
R00858__cyto: Sulfite + 3 NADPH + 3 H+ => Hydrogen sulfide + 3 NADP+ + 3 H2O | C00094_Sulfite + 3 C00005_NADPH + 3 C00080_H+ → C00283_Hydrogen sulfide + 3 C00006_NADP+ + 3 C00001 | cytoplasmic | 1.8.1.2 | XP_025344085.1 | -
R01288__cyto: O-Succinyl-L-homoserine + Hydrogen sulfide => L-Homocysteine + Succinate | C00283_Hydrogen sulfide + C01118_O-Succinyl-L-homoserine → C00155_L-Homocysteine + C00042_Succinate | cytoplasmic | 2.5.1.48 | XP_025340376.1 | -
R00897__cyto: O-Acetyl-L-serine + Hydrogen sulfide => L-Cysteine + Acetate | C00283_Hydrogen sulfide + C00979_O-Acetyl-L-serine → C00097_L-Cysteine + C00033_Acetate | cytoplasmic | 2.5.1.65, 2.5.1.47 | XP_025340642.1 | -
R01931__cyto: Thiosulfate + Cyanide ion <=> Sulfite + Thiocyanate | C00177_Cyanide ion + C00320_Thiosulfate + 2 C00080_H+ ⇌ C00094_Sulfite + C01755_Thiocyanate | cytoplasmic | 2.8.1.1 | XP_025343096.1 | -

Genes: XP_025340376.1, XP_025340642.1, XP_025343523.1, XP_025344278.1, XP_025340955.1, XP_025342625.1, XP_025344085.1, XP_025343096.1, XP_025344429.1